NbombycisCQ1 (maureencarey/paradigm): Glutamate metabolism
Organism: an organism or community that the file does not name
4 reactions and 4 genes.
The model file names no subsystems; reactions are grouped by the subsystem or pathway that their identifiers have in BiGG, VMH, KEGG or MetaCyc, so a group may be only a fragment of its pathway.

1. Glutamate synthase (NADPH) (GLUSy), EC 1.4.1.13
   2-Oxoglutarate + L-Glutamine + H+ + NADPH → 2 L-Glutamate + NADP+  (cytoplasm)
   Genes: NBO_63g0020-t26_1-p1

2. UDP N acetylglucosamine diphosphorylase (UDPACGLP), EC 2.7.7.23
   N-Acetyl-D-glucosamine 1-phosphate + H+ + UTP → Diphosphate + UDP-N-acetyl-D-galactosamine  (cytoplasm)
   Genes: NBO_16g0037-t26_1-p1

3. Chitin synthase (CHTNS)
   UDP-N-acetyl-D-galactosamine → Chitin monomer + H+ + UDP  (cytoplasm)
   Genes: NBO_58g0010-t26_1-p1

4. Glutamate synthase (ferrodoxin dependent) (GLUS_ferrc), EC 1.4.7.1
   2-Oxoglutarate + 2 Reduced ferredoxin + L-Glutamine → 2 Oxidized ferredoxin + 2 L-Glutamate + 2 H+  (cytoplasm)
   Genes: NBO_157g0001-t26_1-p1